One subsystem of 2872_or_mb1_mdr_rdr_dp_mb2_lib_bz_fix (JorgeAEP/JorgeEspejel_MasterThesis), a genome-scale metabolic model of an organism or community that the file does not name: 14 reactions and 16 genes.
The model file names no subsystems; reactions are grouped by the subsystem or pathway that their identifiers have in BiGG, VMH, KEGG or MetaCyc, so a group may be only a fragment of its pathway.

1. Alkaline phosphatase  Dihydroneopterin, EC 3.1.3.1
   2-Amino-4-hydroxy-6-(erythro-1,2,3-trihydroxypropyl)dihydropteridine triphosphate + 3 H2O -> Dihydroneopterin + 2 H+ + 3 Phosphate  (cytosol)
   Genes: JOKHFD_02569

2. Glycolaldehyde dehydrogenase, EC 1.2.1.21
   Glycolaldehyde + H2O + NAD+ -> Glycolate + 2 H+ + NADH  (cytosol)
   Genes: JOKHFD_00847 or JOKHFD_02237 or JOKHFD_04200

3. 2-amino-4-hydroxy-6-hydroxymethyldihydropteridine diphosphokinase
   2 Amino 4 hydroxy 6 hydroxymethyl 7 8 dihydropteridine + ATP -> 2 Amino 4 hydroxy 6 hydroxymethyl 7 8 dihydropteridine diphosphate + AMP + H+  (cytosol)

4. Dihydropteroate synthase, EC 2.5.1.15
   2 Amino 4 hydroxy 6 hydroxymethyl 7 8 dihydropteridine diphosphate + 4-Aminobenzoate -> Dihydropteroate + Diphosphate  (cytosol)
   Genes: JOKHFD_01180 or JOKHFD_02258

5. Aminomethyltransferase, EC 2.1.2.10
   5-Formyltetrahydrofolate + H+ -> H2O + 5,10-Methenyltetrahydrofolate  (cytosol)
   Genes: JOKHFD_03562

6. Methenyltetrahydrofolate cyclohydrolase, EC 1.5.1.15, 3.5.4.9
   H2O + 5,10-Methenyltetrahydrofolate <-> 10-Formyltetrahydrofolate + H+  (cytosol)
   Genes: JOKHFD_00887 or JOKHFD_02440

7. Formyltetrahydrofolate deformylase, EC 3.5.1.10
   10-Formyltetrahydrofolate + H2O -> Formate + H+ + 5,6,7,8-Tetrahydrofolate  (cytosol)
   Genes: JOKHFD_02441

8. Formate-tetrahydrofolate ligase, EC 6.3.4.3
   ATP + Formate + 5,6,7,8-Tetrahydrofolate -> 10-Formyltetrahydrofolate + ADP + Phosphate  (cytosol)
   Genes: JOKHFD_02440

9. Glycine Cleavage System, EC 1.4.4.2, 1.8.1.4, 2.1.2.10
   Glycine + NAD+ + 5,6,7,8-Tetrahydrofolate -> CO2 + 5,10-Methylenetetrahydrofolate + NADH + Ammonium  (cytosol)
   Genes: JOKHFD_03908 or JOKHFD_03913

10. Methylenetetrahydrofolate dehydrogenase (NADP), EC 1.5.1.5
   5,10-Methylenetetrahydrofolate + NADP+ <-> 5,10-Methenyltetrahydrofolate + NADPH  (cytosol)
   Genes: JOKHFD_00887

11. Tetrahydrofolate aminomethyltransferase, EC 2.1.2.10
   H2O + 5,10-Methenyltetrahydrofolate -> 5-Formyltetrahydrofolate + H+  (cytosol)
   Genes: JOKHFD_03620

12. 5 formethyltetrahydrofolate cyclo ligase, EC 6.3.3.2
   5-Formyltetrahydrofolate + ATP -> ADP + 5,10-Methenyltetrahydrofolate + Phosphate  (cytosol)
   Genes: JOKHFD_02511

13. Methylenetetrahydrofolate dehydrogenase  NAD, EC 1.5.1.15
   5,10-Methylenetetrahydrofolate + NAD+ -> 5,10-Methenyltetrahydrofolate + NADH  (cytosol)
   Genes: JOKHFD_03645

14. 5,10-methylenetetrahydrofolate reductase (NADH), EC 1.5.1.20
   2 H+ + 5,10-Methylenetetrahydrofolate + NADH -> 5-Methyltetrahydrofolate + NAD+  (cytosol)
   Genes: JOKHFD_00089

Subsystem: Folate Metabolism